Cardiolipin Biosynthesis CL(i-13:0/i-13:0/a-13:0/a-17:0) (SMP0057227, PW058148)

Organism: Homo sapiens
Category: Disease

Description
Cardiolipin (CL) is an important component of the inner mitochondrial membrane where it constitutes about 20% of the total lipid composition. It is essential for the optimal function of numerous enzymes that are involved in mitochondrial energy metabolism. (Wikipedia) Cardiolipin biosynthesis occurs mainly in the mitochondria, but there also exists an alternative synthesis route for CDP-diacylglycerol that takes place in the endoplasmic reticulum. This second route may supplement this pathway. All membrane-localized enzymes are coloured dark green in the image. First, dihydroxyacetone phosphate (or glycerone phosphate) from glycolysis is used by the cytosolic enzyme glycerol-3-phosphate dehydrogenase [NAD(+)] to synthesize sn-glycerol 3-phosphate. Second, the mitochondrial outer membrane enzyme glycerol-3-phosphate acyltransferase esterifies an acyl-group to the sn-1 position of sn-glycerol 3-phosphate to form 1-acyl-sn-glycerol 3-phosphate (lysophosphatidic acid or LPA). Third, the enzyme 1-acyl-sn-glycerol-3-phosphate acyltransferase converts LPA into phosphatidic acid (PA or 1,2-diacyl-sn-glycerol 3-phosphate) by esterifying an acyl-group to the sn-2 position of the glycerol backbone. PA is then transferred to the inner mitochondrial membrane to continue cardiolipin synthesis. Fourth, magnesium-dependent phosphatidate cytidylyltransferase catalyzes the conversion of PA into CDP-diacylglycerol. Fifth, CDP-diacylglycerol--glycerol-3-phosphate 3-phosphatidyltransferase synthesizes phosphatidylglycerophosphate (PGP). Sixth, phosphatidylglycerophosphatase and protein-tyrosine phosphatase dephosphorylates PGP to form phosphatidylglycerol (PG). Last, cardiolipin synthase catalyzes the synthesis of cardiolipin by transferring a phosphatidyl group from a second CDP-diacylglycerol to PG. It requires a divalent metal cation cofactor. Newly synthesized cardiolipins undergo remodeling, a process carried out by the enzyme tafazzin. A mutated tafazzin gene disrupts this post-synthetic remodeling and causes Barth syndrome (BTHS), an X-linked human disease (PMID: 16973164). BTHS patients seem to lack acyl specificity and consequently, many potential cardiolipin species can exist (PMID: 16226238).

Reactions
1. NADH + Dihydroxyacetone phosphate + Hydrogen Ion => NAD + Glycerol 3-phosphate; catalyst: Glycerol-3-phosphate dehydrogenase [NAD(+)], cytoplasmic (GPD1)
2. Isotridecanoyl-CoA + Glycerol 3-phosphate => Coenzyme A + LPA(i-13:0/0:0); catalyst: Glycerol-3-phosphate acyltransferase 1, mitochondrial (GPAM)
3. LPA(i-13:0/0:0) + Isotridecanoyl-CoA => Coenzyme A + PA(i-13:0/i-13:0); catalyst: 1-acyl-sn-glycerol-3-phosphate acyltransferase epsilon (AGPAT5)
4. Cytidine triphosphate + PA(i-13:0/i-13:0) => CDP-DG(i-13:0/i-13:0) + Pyrophosphate; catalyst: Phosphatidate cytidylyltransferase 2 (CDS2); EC 2.7.7.41
5. CDP-DG(i-13:0/i-13:0) + Glycerol 3-phosphate => Cytidine monophosphate + PGP(i-13:0/i-13:0); catalyst: CDP-diacylglycerol--glycerol-3-phosphate 3-phosphatidyltransferase, mitochondrial (PGS1); EC 2.7.8.5
6. Water + PGP(i-13:0/i-13:0) => Phosphate + PG(i-13:0/i-13:0); catalyst: Phosphatidylglycerophosphatase and protein-tyrosine phosphatase 1 (PTPMT1)
7. CDP-DG(a-13:0/a-17:0) + PG(i-13:0/i-13:0) => Cytidine monophosphate + CL(i-13:0/i-13:0/a-13:0/a-17:0); catalyst: Cardiolipin synthase (CRLS1)

Linked pathways
Glycolysis via Dihydroxyacetone phosphate

Proteins
Phosphatidate cytidylyltransferase 2 (CDS2, O95674); Cardiolipin synthase (CRLS1, Q9UJA2); CDP-diacylglycerol--glycerol-3-phosphate 3-phosphatidyltransferase, mitochondrial (PGS1, Q32NB8); Glycerol-3-phosphate acyltransferase 1, mitochondrial (GPAM, Q9HCL2); Glycerol-3-phosphate dehydrogenase [NAD(+)], cytoplasmic (GPD1, P21695); Phosphatidylglycerophosphatase and protein-tyrosine phosphatase 1 (PTPMT1, Q8WUK0); 1-acyl-sn-glycerol-3-phosphate acyltransferase epsilon (AGPAT5, Q9NUQ2)

Metabolites
CDP-DG(a-13:0/a-17:0); CDP-DG(i-13:0/i-13:0); CL(i-13:0/i-13:0/a-13:0/a-17:0); Coenzyme A; Cytidine monophosphate; Cytidine triphosphate; Dihydroxyacetone phosphate; Glycerol 3-phosphate; Hydrogen Ion; Isotridecanoyl-CoA; LPA(i-13:0/0:0); NAD; NADH; PA(i-13:0/i-13:0); PG(i-13:0/i-13:0); PGP(i-13:0/i-13:0); Phosphate; Pyrophosphate; Water

References
PMID 16678169, PMID 21173190, PMID 22409430, PMID 18238778, PMID 16460752, PMID 24549054, PMID 7772607, PMID 14702039, PMID 17974005